Sulfur metabolism in Phascolarctobacterium faecium (metagenomic species pangenome msp_0131)
Subsystem of Gut microbiome atlas model msp_0131, a genome-scale metabolic model of Phascolarctobacterium faecium (metagenomic species pangenome msp_0131). It holds 3 reactions.
The model file names no subsystems; reactions are grouped by the subsystem or pathway that their identifiers have in BiGG, VMH, KEGG or MetaCyc, so a group may be only a fragment of its pathway.

- H2O + 3-phosphoadenylylsulfate -> Phosphate + H+ + APS in the cytosol. 3'-Phospho-5'-adenylyl sulfate 3'(2')-phosphohydrolase (EC 3.1.3.7), no gene assigned.
- APS + FADH2 -> FAD + AMP + Sulfite in the cytosol. AMP,sulfite:(FAD) oxidoreductase (EC 1.8.99.2), no gene assigned.
- 3-phosphoadenylylsulfate + trdrd -> Adenosine 3-5-bisphosphate + Sulfite + trdox in the cytosol. adenosine 3',5'-bisphosphate,sulfite:oxidized-thioredoxin oxidoreductase (EC 1.8.4.8), no gene assigned.